Helicobacter_pylori_J99_SEED_model (yw595/SEED): Branched-Chain Amino Acid Biosynthesis
Organism: Helicobacter pylori J99
4 reactions and 1 gene.

- 2-Aceto-2-hydroxybutanoate <-> (R)-3-Hydroxy-3-methyl-2-oxopentanoate in the cytosol. (S)-2-Aceto-2-hydroxybutanoate:NADP+ oxidoreductase (isomerizing) (EC 1.1.1.86), encoded by peg.310.
- NADP + 2,3-Dihydroxy-3-methylvalerate <-> NADPH + H+ + (R)-3-Hydroxy-3-methyl-2-oxopentanoate in the cytosol. (R)-2,3-Dihydroxy-3-methylpentanoate:NADP+ oxidoreductase (EC 1.1.1.86), encoded by peg.310.
- ALCTT <-> 2-Oxo-3-hydroxyisovalerate in the cytosol. 2-Acetolactate methylmutase (EC 5.4.99.3), encoded by peg.310.
- NADP + 2,3-Dihydroxy-isovalerate <-> NADPH + H+ + 2-Oxo-3-hydroxyisovalerate in the cytosol. (R)-2,3-Dihydroxy-3-methylbutanoate:NADP+ oxidoreductase (EC 1.1.1.86), encoded by peg.310.